Organism: Homo sapiens
Category: Metabolic

## Steps
1. NADH + Dihydroxyacetone phosphate + Hydrogen Ion => NAD + Glycerol 3-phosphate; catalysed by Glycerol-3-phosphate dehydrogenase [NAD(+)], cytoplasmic (GPD1)
2. Anteisoheneicosanoyl-CoA + Glycerol 3-phosphate => Coenzyme A + LPA(a-21:0/0:0); catalysed by Glycerol-3-phosphate acyltransferase 1, mitochondrial (GPAM)
3. Isoheptadecanoyl-CoA + LPA(a-21:0/0:0) => Coenzyme A + PA(a-21:0/i-17:0); catalysed by 1-acyl-sn-glycerol-3-phosphate acyltransferase alpha (AGPAT1)
4. PA(a-21:0/i-17:0) + Water => DG(a-21:0/i-17:0/0:0) + Phosphate; catalysed by Phosphatidate phosphatase LPIN1 (LPIN1)
5. DG(a-21:0/i-17:0/0:0) + Isohexadecanoyl-CoA => Coenzyme A + TG(a-21:0/i-17:0/i-16:0); catalysed by Diacylglycerol O-acyltransferase 1 (DGAT1)

## Linked pathways
Glycolysis via Dihydroxyacetone phosphate

## Proteins
Glycerol-3-phosphate acyltransferase 1, mitochondrial (GPAM, Q9HCL2); Glycerol-3-phosphate dehydrogenase [NAD(+)], cytoplasmic (GPD1, P21695); 1-acyl-sn-glycerol-3-phosphate acyltransferase alpha (AGPAT1, Q99943); Diacylglycerol O-acyltransferase 1 (DGAT1, O75907); Phosphatidate phosphatase LPIN1 (LPIN1, Q14693)

## Metabolites
Anteisoheneicosanoyl-CoA; Coenzyme A; DG(a-21:0/i-17:0/0:0); Dihydroxyacetone phosphate; Glycerol 3-phosphate; Hydrogen Ion; Isoheptadecanoyl-CoA; Isohexadecanoyl-CoA; LPA(a-21:0/0:0); NAD; NADH; PA(a-21:0/i-17:0); Phosphate; TG(a-21:0/i-17:0/i-16:0); Water

## Description
A triglyceride (TG, triacylglycerol, TAG, or triacylglyceride) is an ester derived from glycerol and three fatty acids. Triglycerides are the main constituents of body fat in humans and other animals, as well as vegetable fat. They are also present in the blood to enable the bidirectional transference of adipose fat and blood glucose from the liver, and are a major component of human skin oils. (Wikipedia) De novo biosynthesis of triglycerides is also known as the phosphatidic acid pathway, and it is mainly associated with the liver and adipose tissue. All membrane-localized enzymes are coloured dark green in the image. First, dihydroxyacetone phosphate (or glycerone phosphate) from glycolysis is used by the cytosolic enzyme glycerol-3-phosphate dehydrogenase [NAD(+)] to synthesize sn-glycerol 3-phosphate. Second, the mitochondrial outer membrane enzyme glycerol-3-phosphate acyltransferase esterifies an acyl-group to the sn-1 position of sn-glycerol 3-phosphate to form 1-acyl-sn-glycerol 3-phosphate (lysophosphatidic acid or LPA). The next three steps are localized to the endoplasmic reticulum membrane. The enzyme 1-acyl-sn-glycerol-3-phosphate acyltransferase converts LPA into phosphatidic acid (1,2-diacyl-sn-glycerol 3-phosphate) by esterifying an acyl-group to the sn-2 position of the glycerol backbone. Next, magnesium-dependent phosphatidate phosphatase catalyzes the conversion of phosphatidic acid into diacylglycerol. Last, the enzyme diacylglycerol O-acyltransferase synthesizes triacylglycerol from diacylglycerol and a fatty acyl-CoA.

## References
PMID 18238778, PMID 21873652, PMID 16214399, PMID 8944226, PMID 24549054, PMID 7772607, PMID 14702039, PMID 17974005

Pathway: De Novo Triacylglycerol Biosynthesis TG(a-21:0/i-17:0/i-16:0) (SMP0038553, PW039457)